One subsystem of iMM904_NADcorrected_1127_MTHFDi (tlawrence3/Tasmanian-Devil), a genome-scale metabolic model of Saccharomyces cerevisiae S288C: 5 reactions.

1. CO2 nuclear transport via diffusion
   CO2 [nucleus] <-> CO2 [cytoplasm]

2. H2O transport nuclear
   H2O [nucleus] <-> H2O [cytoplasm]

3. bicarbonate nuclear transport via diffusion
   Bicarbonate [cytoplasm] <-> Bicarbonate [nucleus]

4. aspartate nuclear transport via proton symport
   L_Aspartate [cytoplasm] + H [cytoplasm] <-> L_Aspartate [nucleus] + H [nucleus]

5. L aspartate nuclear transport via diffusion
   L_Aspartate [nucleus] <-> L_Aspartate [cytoplasm]

Subsystem: Transport Nuclear